lipid IVA biosynthesis in an organism or community that the file does not name
Subsystem of bin_145 (David-Lee86/min-com-choc), a genome-scale metabolic model of an organism or community that the file does not name. It holds 6 reactions and 6 genes.

- UDP-N-acetyl-α-D-glucosamine + a (3R)-3-hydroxytetradecanoyl-[acp] -> UDP-3-O-[(3R)-3-hydroxymyristoyl]-N-acetyl-α-D-glucosamine + a soluble [acyl-carrier protein] in the cytosol. (R)-3-Hydroxytetradecanoly-[acyl-carrier-protein]:UDP-N-acetyl-, encoded by bin_145_contig4_14505_15293_+.
- UDP-3-O-[(3R)-3-hydroxymyristoyl]-N-acetyl-α-D-glucosamine + H2O -> UDP-3-O-[(3R)-3-hydroxymyristoyl]-α-D-glucosamine + acetate in the cytosol. UDP-3-O-acetylglucosamine deacetylase, encoded by bin_145_contig25_63588_64505_-.
- a (3R)-3-hydroxytetradecanoyl-[acp] + UDP-3-O-[(3R)-3-hydroxymyristoyl]-α-D-glucosamine -> UDP-2-N,3-O-bis[(3R)-3-hydroxytetradecanoyl]-α-D-glucosamine + a soluble [acyl-carrier protein] + H+ in the cytosol. UDP-3-O-(3-hydroxymyristoyl)glucosamine acyltransferase, encoded by bin_145_contig4_12857_13882_+.
- H2O + UDP-2-N,3-O-bis[(3R)-3-hydroxytetradecanoyl]-α-D-glucosamine -> 2 H+ + lipid X (E. coli) + UMP in the cytosol. UDP-2,3-bis(3-hydroxytetradecanoyl)glucosamine diphosphatase, encoded by bin_145_contig28_3295_4011_+.
- lipid X (E. coli) + UDP-2-N,3-O-bis[(3R)-3-hydroxytetradecanoyl]-α-D-glucosamine -> lipid A disaccharide (E. coli) + UDP + H+ in the cytosol. UDP-2,3-bis(3-hydroxytetradecanoyl)-beta-D-glucosamine:2,3-bis-(3-, encoded by (bin_145_contig4_15297_15596_+) or (bin_145_contig4_15691_16443_+).
- lipid A disaccharide (E. coli) + ATP -> lipid IVA (E. coli) + ADP + H+ in the cytosol. ATP:2,3,2',3'-tetrakis(3-hydroxytetradecanoyl)-D-glucosaminyl-beta-, no gene assigned.

Genes: bin_145_contig4_12857_13882_+, bin_145_contig28_3295_4011_+, bin_145_contig25_63588_64505_-, bin_145_contig4_15297_15596_+, bin_145_contig4_15691_16443_+, bin_145_contig4_14505_15293_+